# Cardiolipin Biosynthesis CL(12:0/14:1(11Z)/14:1(9Z)/22:1(9Z)) (PW006379)

Organism: Saccharomyces cerevisiae S288C
Source: YMDB

## Proteins
Probable 1-acyl-sn-glycerol-3-phosphate acyltransferase (SLC1, YDL052C, P33333); Glycerol-3-phosphate O-acyltransferase 1 (GPT1, YBL011W, P32784); Glycerol-3-phosphate O-acyltransferase 2 (GPT2, YKR067W, P36148); Lysophospholipid acyltransferase (ALE1, YOR175C, Q08548); CDP-diacylglycerol--glycerol-3-phosphate 3-phosphatidyltransferase (PGS1, YCL004W, P25578); Phosphatidate cytidylyltransferase (CDS1, YBR029C, P38221); Cardiolipin synthase (CRD1, YDL142C, Q07560); Lipase 5 (TGL5, YOR081C, Q12043); Lipase 4 (TGL4, YKR089C, P36165); Phosphatidylglycerophosphatase GEP4, mitochondrial (GEP4, YHR100C, P38812); Taz1p (N1NWI7); Cld1p (N1P9W4); Mitochondrial distribution and morphology protein 35 (MDM35, YKL053C-A, O60200); Mitochondrial distribution and morphology protein 10 (MDM10, YAL010C, P18409); Maintenance of mitochondrial morphology protein 1 (MMM1, YLL006W, P41800); Mitochondrial distribution and morphology protein 34 (MDM34, YGL219C, P53083); Phosphatidate cytidylyltransferase, mitochondrial (TAM41, YGR046W, P53230); Protein UPS1, mitochondrial (UPS1, YLR193C, Q05776); Lysophosphatidic acid:oleoyl-CoA acyltransferase 1 (LOA1, YPR139C, Q06508); Mitochondrial distribution and morphology protein 12 (MDM12, YOL009C, Q92328)

## Metabolites
Coenzyme A; Glycerol 3-phosphate; Pyrophosphate; LPA(16:0/0:0); Cytidine triphosphate; Palmityl-CoA; Dihydroxyacetone phosphate; Cytidine monophosphate; NADPH; NADP; hexadec-2-enoyl-CoA; palmitoyl-CoA; hydron; water; phosphate; PA(16:0/16:1(9Z)); CL(12:0/14:1(11Z)/14:1(9Z)/22:1(9Z)); 1-MLCL(0:0/16:0/16:0/16:0); 2-MLCL(16:0/16:0/16:0/0:0); CDP-DG(12:0/14:1(11Z)); CDP-DG(14:1(9Z)/22:1(9Z)); PA(12:0/14:1(11Z)); PGP(16:0/16:0); PG(16:0/16:0); Glycerone phosphate

## Reactions of these enzymes among the pathway's metabolites
1. PA(12:0/14:1(11Z)) + Hydrogen Ion + Cytidine triphosphate => Pyrophosphate + CDP-DG(12:0/14:1(11Z)); enzyme: Phosphatidate cytidylyltransferase (CDS1), Phosphatidate cytidylyltransferase, mitochondrial (TAM41)
2. CDP-DG(12:0/14:1(11Z)) + Glycerol 3-phosphate => PGP(16:0/16:0) + Hydrogen Ion + Cytidine monophosphate; enzyme: CDP-diacylglycerol--glycerol-3-phosphate 3-phosphatidyltransferase (PGS1)
3. PGP(16:0/16:0) + water => phosphate + PG(16:0/16:0); enzyme: Phosphatidylglycerophosphatase GEP4, mitochondrial (GEP4)
4. PG(16:0/16:0) + CDP-DG(14:1(9Z)/22:1(9Z)) => Cytidine monophosphate + Hydrogen Ion + CL(12:0/14:1(11Z)/14:1(9Z)/22:1(9Z)); enzyme: Cardiolipin synthase (CRD1)
5. CL(12:0/14:1(11Z)/14:1(9Z)/22:1(9Z)) => 1-MLCL(0:0/16:0/16:0/16:0); enzyme: Cld1p (N1P9W4)
6. 2-MLCL(16:0/16:0/16:0/0:0) => CL(12:0/14:1(11Z)/14:1(9Z)/22:1(9Z)); enzyme: Taz1p (N1NWI7)